One subsystem of KBase model GCF_000016545.1, a genome-scale metabolic model of Caldicellulosiruptor saccharolyticus DSM 8903: 12 reactions and 7 genes.
The model file names no subsystems; reactions are grouped by the subsystem or pathway that their identifiers have in BiGG, VMH, KEGG or MetaCyc, so a group may be only a fragment of its pathway.

- NADPH + H+ + 1-Hydroxy-2-methyl-2-butenyl 4-diphosphate -> H2O + NADP + DMAPP in the cytosol. dimethyallyl diphosphate:NADP+ oxidoreductase (EC 1.17.1.2), encoded by CSAC_RS09555. KEGG R07219.
- Isopentenyldiphosphate + DMAPP -> PPi + H+ + Geranyldiphosphate in the cytosol. Dimethylallyl-diphosphate:isopentenyl-diphosphate (EC 2.5.1.1), encoded by CSAC_RS10690. KEGG R01658.
- Isopentenyldiphosphate + Geranyldiphosphate -> PPi + H+ + Farnesyldiphosphate in the cytosol. Geranyl-diphosphate:isopentenyl-diphosphate geranyltrans-transferase (EC 2.5.1.10), encoded by CSAC_RS10690. KEGG R02003.
- 8 Isopentenyldiphosphate + Farnesyldiphosphate <-> 8 PPi + 8 H+ + Bactoprenyl diphosphate in the cytosol. Undecaprenyl diphosphate synthase (EC 2.5.1.31), encoded by CSAC_RS11915.
- 3 Isopentenyldiphosphate + Farnesyldiphosphate -> 3 PPi + 3 H+ + all-trans-Hexaprenyl diphosphate in the cytosol. (2E,6E)-farnesyl-diphosphate:isopentenyl-diphosphate farnesyltranstransferase (adding 3 isopentenyl units) (EC 2.5.1.83), no gene assigned. KEGG R09245.
- NADP + 2-C-methyl-D-erythritol4-phosphate <-> NADPH + H+ + 1-deoxy-D-xylulose5-phosphate in the cytosol. 1-Deoxy-D-xylulose-5-phosphate isomeroreductase (EC 1.1.1.267), encoded by CSAC_RS11905. KEGG R05688.
- NADH + H+ + 1-Hydroxy-2-methyl-2-butenyl 4-diphosphate -> H2O + NAD + DMAPP in the cytosol. 1-hydroxy-2-methyl-2-(E)-butenyl 4-diphosphate reductase (dmpp) (EC 1.17.1.2), encoded by CSAC_RS09555. KEGG R08210.
- NADH + H+ + 1-Hydroxy-2-methyl-2-butenyl 4-diphosphate -> H2O + NAD + Isopentenyldiphosphate in the cytosol. isopentenyl-diphosphate:NAD+ oxidoreductase (EC 1.17.1.2), encoded by CSAC_RS09555. KEGG R08209.
- CTP + 2-C-methyl-D-erythritol4-phosphate <-> PPi + 4--cytidine5-diphospho-2-C-methyl-D-erythritol in the cytosol. CTP: 2-C-Methyl-D-erythritol 4-phosphate cytidylyltransferase (EC 2.7.7.60), encoded by CSAC_RS11095. KEGG R05633.
- ATP + 4--cytidine5-diphospho-2-C-methyl-D-erythritol <-> ADP + H+ + 2-phospho-4--cytidine5-diphospho-2-C-methyl-D-erythritol in the cytosol. ATP:4-(Cytidine 5'-diphospho)-2-C-methyl-D-erythritol 2-phosphotransferase (EC 2.7.1.148), encoded by CSAC_RS11225. KEGG R05634.
- 2-phospho-4--cytidine5-diphospho-2-C-methyl-D-erythritol <-> CMP + 2-C-methyl-D-erythritol2-4-cyclodiphosphate in the cytosol. 2-Phospho-4-(cytidine 5'-diphospho)-2-C-methyl-D-erythritol CMP-lyase (cyclizing) (EC 4.6.1.12), encoded by CSAC_RS08035. KEGG R05637.
- NADPH + H+ + 1-Hydroxy-2-methyl-2-butenyl 4-diphosphate -> H2O + NADP + Isopentenyldiphosphate in the cytosol. isopentenyl-diphosphate:NAD(P)+ oxidoreductase (EC 1.17.1.2), encoded by CSAC_RS09555. KEGG R05884.

Genes: CSAC_RS09555, CSAC_RS11905, CSAC_RS08035, CSAC_RS11225, CSAC_RS11095, CSAC_RS10690, CSAC_RS11915

Subsystem: Terpenoid backbone biosynthesis